One subsystem of Shigella dysenteriae Sd197_GCF_000012005.1.seed (wupeng1998/PEAR), a genome-scale metabolic model of Shigella dysenteriae Sd197: 12 reactions and 8 genes.
The model file names no subsystems; reactions are grouped by the subsystem or pathway that their identifiers have in BiGG, VMH, KEGG or MetaCyc, so a group may be only a fragment of its pathway.

1. 1-Deoxy-D-xylulose-5-phosphate isomeroreductase, EC 1.1.1.267
   NADP + 2-C-methyl-D-erythritol4-phosphate ⇌ NADPH + H+ + 1-deoxy-D-xylulose5-phosphate  (cytosol)
   Genes: WP_000811921.1

2. CTP: 2-C-Methyl-D-erythritol 4-phosphate cytidylyltransferase, EC 2.7.7.60
   CTP + 2-C-methyl-D-erythritol4-phosphate → PPi + 4--cytidine5-diphospho-2-C-methyl-D-erythritol  (cytosol)
   Genes: ispD [WP_000246138.1]

3. ATP:4-(Cytidine 5'-diphospho)-2-C-methyl-D-erythritol 2-phosphotransferase, EC 2.7.1.148
   ATP + 4--cytidine5-diphospho-2-C-methyl-D-erythritol → ADP + H+ + 2-phospho-4--cytidine5-diphospho-2-C-methyl-D-erythritol  (cytosol)
   Genes: WP_001260351.1

4. 2-Phospho-4-(cytidine 5'-diphospho)-2-C-methyl-D-erythritol CMP-lyase (cyclizing), EC 4.6.1.12
   2-phospho-4--cytidine5-diphospho-2-C-methyl-D-erythritol ⇌ CMP + 2-C-methyl-D-erythritol2-4-cyclodiphosphate  (cytosol)
   Genes: ispF [WP_001219242.1]

5. (E)-4-hydroxy-3-methylbut-2-en-1-yl-diphosphate:oxidized ferredoxinoxidoreductase (hydrating), EC 1.17.7.1
   2 H+ + 2-C-methyl-D-erythritol2-4-cyclodiphosphate + 2 Reducedferredoxin → H2O + 1-Hydroxy-2-methyl-2-butenyl 4-diphosphate + 2 Oxidizedferredoxin  (cytosol)

6. 1-hydroxy-2-methyl-2-(E)-butenyl 4-diphosphate reductase (dmpp), EC 1.17.1.2
   NADH + H+ + 1-Hydroxy-2-methyl-2-butenyl 4-diphosphate → H2O + NAD + DMAPP  (cytosol)
   Genes: ispH [WP_001166395.1]

7. Isopentenyl-diphosphate delta3-delta2-isomerase, EC 5.3.3.2
   Isopentenyldiphosphate ⇌ DMAPP  (cytosol)
   Genes: WP_001192818.1

8. Dimethylallyl-diphosphate:isopentenyl-diphosphate, EC 2.5.1.1
   Isopentenyldiphosphate + DMAPP → PPi + H+ + Geranyldiphosphate  (cytosol)
   Genes: WP_000347217.1

9. Geranyl-diphosphate:isopentenyl-diphosphate geranyltrans-transferase, EC 2.5.1.10
   Isopentenyldiphosphate + Geranyldiphosphate → PPi + H+ + Farnesyldiphosphate  (cytosol)
   Genes: WP_000347217.1

10. (2E,6E)-farnesyl-diphosphate:isopentenyl-diphosphate farnesyltranstransferase (adding 5 isopentenyl units), EC 2.5.1.90
   5 Isopentenyldiphosphate + Farnesyldiphosphate → 5 PPi + 5 H+ + Farnesylfarnesylgeraniol  (cytosol)
   Genes: WP_005018818.1

11. isopentenyl-diphosphate:NAD(P)+ oxidoreductase, EC 1.17.1.2
   NADPH + H+ + 1-Hydroxy-2-methyl-2-butenyl 4-diphosphate → H2O + NADP + Isopentenyldiphosphate  (cytosol)
   Genes: ispH [WP_001166395.1]

12. (2E,6E)-farnesyl-diphosphate:isopentenyl-diphosphate cistransferase (adding 8 isopentenyl units), EC 2.5.1.31
   7 Isopentenyldiphosphate + trans,trans,cis-Geranylgeranyl diphosphate → 7 PPi + 7 H+ + Bactoprenyl diphosphate  (cytosol)

Subsystem: Terpenoid backbone biosynthesis